Reactions with no subsystem in Streptococcus mutans TCI 268
Subsystem of AGORA2 Streptococcus mutans TCI 268, a genome-scale metabolic model of Streptococcus mutans TCI 268, version 2.01. It holds 11 reactions and 13 genes.

reaction | equation | compartment | EC | gene rule | PMID
ATPS4: ATP synthase (four protons for one ATP) | ADP [cytosol] + 4 proton [extracellular space] + hydrogenphosphate [cytosol] => ATP [cytosol] + Water [cytosol] + 3 proton [cytosol] | several | 3.6.3.14 | unknown genes and KC3_RS0106620 and unknown gene and KC3_RS0106630 and (KC3_RS0106615 or I6L88_RS02085) and KC3_RS0106635 and KC3_RS0106625 | -
CYTBD: cytochrome oxidase bd (ubiquinol-8: 2 protons) | 2 proton [cytosol] + 0.5 O2 [cytosol] + Ubiquinol-8 [cytosol] => Water [cytosol] + 2 proton [extracellular space] + Ubiquinone-8 [cytosol] | several | 1.10.3.14 | unknown gene and KC3_RS01000000109570 and unknown gene and KC3_RS0105075 and unknown genes | -
FE2DH: Fe2 NAD oxidoreductase | 2 Fe2+ + proton + Nicotinamide adenine dinucleotide <=> 2 Fe3+ + Nicotinamide adenine dinucleotide - reduced | cytosol | - | KC3_RS0102310 | -
bio1 | 0.0079397 10-Formyltetrahydrofolate + 0.0079397 2-Demethylmenaquinone 8 + 0.0079397 5-Methyltetrahydrofolate + 0.0079397 acyl carrier protein + 0.0018061 Peptidoglycan polymer (n subunits) + 0.0079397 Adenosylcobalamin + 0.0018061 Anteisoheptadecanoyllipoteichoic acid (n=24), linked, unsubstituted + 0.0018061 Anteisoheptadecanoyllipoteichoic acid (n=24), linked, N-acetyl-D-glucosamine + 0.0018061 Anteisoheptadecanoyllipoteichoic acid (n=24), linked, D-alanine substituted + 0.0018061 Anteisoheptadecanoyllipoteichoic acid (n=24), linked, glucose substituted + 0.26756 L-alanine + 0.0079397 S-Adenosyl-L-methionine + 0.1934 L-arginine + 0.14833 L-asparagine + 0.14833 L-aspartate + 41.2914 ATP + 0.0079397 calcium(2+) + 0.0079397 Chloride + 0.0085871 cardiolipin (tetraoctadecanoyl, n-C18:0) + 0.0085871 cardiolipin (14-methyl-hexadecanoyl, anteiso-C17) + 0.0085871 cardiolipin (15-methyl-hexadecanoyl, iso-C17) + 0.0079397 Coenzyme A + 0.0079397 Co2+ + 0.026124 CTP + 0.0079397 Cu2+ + 0.056954 L-cysteine + 0.016959 dATP + 0.0099176 dCTP + 0.0099176 dGTP + DNA replication + 0.016959 dTTP + 0.0079397 Flavin adenine dinucleotide oxidized + 0.0079397 Fe2+ + 0.0079397 Fe3+ + 0.261 L-glutamine + 0.261 L-glutamate + 0.40933 Glycine + 0.0018061 glycerol teichoic acid (n=45), linked, unsubstituted + 0.0018061 glycerol teichoic acid (n=45), linked, D-ala substituted + 0.0018061 glycerol teichoic acid (n=45), linked, glucose substituted + 0.0079397 Reduced glutathione + 0.042403 GTP + 41.257 proton + 0.081948 L-histidine + 0.0018061 Isoheptadecanoyllipoteichoic acid (n=24), linked, unsubstituted + 0.0018061 Isoheptadecanoyllipoteichoic acid (n=24), linked, N-acetyl-D-glucosamine + 0.0018061 Isoheptadecanoyllipoteichoic acid (n=24), linked, D-alanine substituted + 0.0018061 Isoheptadecanoyllipoteichoic acid (n=24), linked, glucose substituted + 0.27043 L-isoleucine + 0.0079397 potassium + 0.34746 L-leucine + 0.3237 L-lysine + 0.1135 L-methionine + 0.0079397 magnesium + 0.0079397 Mn2+ + 0.0079397 Menaquinone 8 + 0.0079397 Nicotinamide adenine dinucleotide + 0.0079397 Nicotinamide adenine dinucleotide phosphate + 0.0085871 phosphatidylethanolamine (dioctadecanoyl, n-C18:0) + 0.0085871 Phosphatidylethanolamine (14-methyl-hexadecanoyl, anteiso-C17) + 0.0085871 Phosphatidylethanolamine (15-methyl-hexadecanoyl, iso-C17) + 0.0085871 Phosphatidylglycerol (dioctadecanoyl, n-C18:0) + 0.0085871 Phosphatidylglycerol (14-methyl-hexadecanoyl, anteiso-C17) + 0.0085871 Phosphatidylglycerol (15-methyl-hexadecanoyl, iso-C17) + 0.17619 L-phenylalanine + 0.0079397 Protoheme + 0.16103 L-proline + Protein biosynthesis + 0.0079397 Putrescine + 0.0079397 Pyridoxal 5-phosphate + 0.0079397 Ubiquinone-8 + 0.0079397 Riboflavin + RNA transcription + 0.21675 L-serine + 0.0079397 Siroheme + 0.0079397 sulfate + 0.0079397 Spermidine + 0.0018061 Stearoyllipoteichoic acid (n=24), linked, unsubstituted + 0.0018061 Stearoyllipoteichoic acid (n=24), linked, N-acetyl-D-glucosamine + 0.0018061 Stearoyllipoteichoic acid (n=24), linked, D-alanine substituted + 0.0018061 Stearoyllipoteichoic acid (n=24), linked, glucose substituted + 0.0018061 minor teichoic acid (acetylgalactosamine glucose phosphate, n=30) + 0.0079397 5,6,7,8-Tetrahydrofolate + 0.0079397 Thiamine diphosphate + 0.18684 L-threonine + 0.054496 L-tryptophan + 0.11104 L-tyrosine + 0.0018061 Undecaprenyl diphosphate + 0.028225 UTP + 0.30772 L-valine + 0.0079397 Zinc => 0.0072242 Peptidoglycan polymer (n-1 subunits) + 41.257 ADP + 0.0079397 apoprotein + Produced biomass + 0.0079397 Cobinamide + 0.0079397 5,6-Dimethylbenzimidazole + 45.354 Water + 41.2491 hydrogenphosphate + 0.1849 Diphosphate | cytosol | - | - | -
FLVRx: flavin reductase (NAD) | proton + Nicotinamide adenine dinucleotide - reduced + Riboflavin => Nicotinamide adenine dinucleotide + Reduced riboflavin | cytosol | 1.5.1.36, 1.5.1.41 | KC3_RS0102450 | -
NADH10: NADH dehydrogenase (menaquinone-8 & 0 protons) | proton + Menaquinone 8 + Nicotinamide adenine dinucleotide - reduced => Menaquinol 8 + Nicotinamide adenine dinucleotide | cytosol | 1.6.5.3 | I6L88_RS06350 or WP_019320633.1 | -
NADH5: NADH dehydrogenase (ubiquinone-8 ) | proton + Nicotinamide adenine dinucleotide - reduced + Ubiquinone-8 => Nicotinamide adenine dinucleotide + Ubiquinol-8 | cytosol | 1.6.5.3 | I6L88_RS06350 or WP_019320633.1 | -
NADH6: NADH dehydrogenase (ubiquinone-8 & 3.5 protons) | 4.5 proton [cytosol] + Nicotinamide adenine dinucleotide - reduced [cytosol] + Ubiquinone-8 [cytosol] => 3.5 proton [extracellular space] + Nicotinamide adenine dinucleotide [cytosol] + Ubiquinol-8 [cytosol] | several | 1.6.5.3 | WP_002262226.1 | -
NADH7: NADH dehydrogenase (menaquinone-8 & 2 protons) | 3 proton [cytosol] + Menaquinone 8 [cytosol] + Nicotinamide adenine dinucleotide - reduced [cytosol] => 2 proton [extracellular space] + Menaquinol 8 [cytosol] + Nicotinamide adenine dinucleotide [cytosol] | several | 1.6.5.3 | WP_002262226.1 | -
NADH8: NADH dehydrogenase (demethylmenaquinone-8 & 2.8 protons) | 2-Demethylmenaquinone 8 [cytosol] + 3.8 proton [cytosol] + Nicotinamide adenine dinucleotide - reduced [cytosol] => 2-Demethylmenaquinol 8 [cytosol] + 2.8 proton [extracellular space] + Nicotinamide adenine dinucleotide [cytosol] | several | 1.6.5.3 | WP_002262226.1 | -
NADH9: NADH dehydrogenase (demethylmenaquinone-8 & 0 protons) | 2-Demethylmenaquinone 8 + proton + Nicotinamide adenine dinucleotide - reduced => 2-Demethylmenaquinol 8 + Nicotinamide adenine dinucleotide | cytosol | 1.6.5.3 | I6L88_RS06350 or WP_019320633.1 | -